Novobiocin biosynthesis in Candidatus Endolissoclinum patella L2
Subsystem of Path2Models BMID000000142185, a genome-scale metabolic model of Candidatus Endolissoclinum patella L2. It holds 1 reaction and 2 genes.
The model assigns no subsystems; reactions are grouped by the KEGG pathway of their KEGG reaction, so a group may be only a fragment of its pathway. Arrows are two-way because the pipeline did not curate directions.

- 2-oxoglutarate + L-tyrosine zwitterion <=> 3-(4-hydroxyphenyl)pyruvate + L-glutamate in the intracellular. L-tyrosine:2-oxoglutarate aminotransferase (EC 2.6.1.1, 2.6.1.5, 2.6.1.57, 2.6.1.9), encoded by A1OE_1367 or A1OE_741. KEGG R00734.

Genes: A1OE_1367, A1OE_741